Cardiolipin Biosynthesis CL(i-14:0/a-13:0/a-17:0/i-14:0)[rac] (PW573462)

Organism: Bos taurus
Category: Metabolic
Propagated by homology from PW364267

Description
Cardiolipin (CL) is an important component of the inner mitochondrial membrane where it constitutes about 20% of the total lipid composition. It is essential for the optimal function of numerous enzymes that are involved in mitochondrial energy metabolism (Wikipedia). Cardiolipin biosynthesis occurs mainly in the mitochondria, but there also exists an alternative synthesis route for CDP-diacylglycerol that takes place in the endoplasmic reticulum. This second route may supplement this pathway. All membrane-localized enzymes are coloured dark green in the image. First, dihydroxyacetone phosphate (or glycerone phosphate) from glycolysis is used by the cytosolic enzyme glycerol-3-phosphate dehydrogenase [NAD(+)] to synthesize sn-glycerol 3-phosphate. Second, the mitochondrial outer membrane enzyme glycerol-3-phosphate acyltransferase esterifies an acyl-group to the sn-1 position of sn-glycerol 3-phosphate to form 1-acyl-sn-glycerol 3-phosphate (lysophosphatidic acid or LPA). Third, the enzyme 1-acyl-sn-glycerol-3-phosphate acyltransferase converts LPA into phosphatidic acid (PA or 1,2-diacyl-sn-glycerol 3-phosphate) by esterifying an acyl-group to the sn-2 position of the glycerol backbone. PA is then transferred to the inner mitochondrial membrane to continue cardiolipin synthesis. Fourth, magnesium-dependent phosphatidate cytidylyltransferase catalyzes the conversion of PA into CDP-diacylglycerol. Fifth, CDP-diacylglycerol--glycerol-3-phosphate 3-phosphatidyltransferase synthesizes phosphatidylglycerophosphate (PGP). Sixth, phosphatidylglycerophosphatase and protein-tyrosine phosphatase dephosphorylates PGP to form phosphatidylglycerol (PG). Last, cardiolipin synthase catalyzes the synthesis of cardiolipin by transferring a phosphatidyl group from a second CDP-diacylglycerol to PG. It requires a divalent metal cation cofactor.

Proteins
Glycerol-3-phosphate dehydrogenase [NAD(+)], cytoplasmic (GPD1, Q5EA88); Glycerol-3-phosphate dehydrogenase [NAD(+)], cytoplasmic (GPD1, Q2HJE6); Phosphatidate cytidylyltransferase 2 (CDS2, A0JNC1); CDP-diacylglycerol--glycerol-3-phosphate 3-phosphatidyltransferase, mitochondrial (PGS1, Q2KJ28); Glycerol-3-phosphate acyltransferase; 1-Acyl-sn-glycerol-3-phosphate acyltransferase epsilon; Phosphatidylglycerophosphatase and protein-tyrosine phosphatase 1; Cardiolipin synthase

Genes in the diagram
GPAM, AGPAT4, PTPMT1, CRLS1

Metabolites
Anteisotridecanoyl-CoA; CDP-DG(a-17:0/i-14:0); CDP-DG(i-14:0/a-13:0); Coenzyme A; Cytidine monophosphate; Cytidine triphosphate; Dihydroxyacetone phosphate; Glycerol 3-phosphate; Hydrogen Ion; Isotetradecanoyl-CoA; LysoPA(i-14:0/0:0); NAD; NADH; PA(i-14:0/a-13:0); PG(16:0/16:0); PGP(i-14:0/a-13:0); Phosphate; Pyrophosphate; Water

Reactions among these elements
1. Dihydroxyacetone phosphate + NADH => Glycerol 3-phosphate + NAD; catalysed by Glycerol-3-phosphate dehydrogenase [NAD(+)], cytoplasmic (GPD1)
2. Isotetradecanoyl-CoA + Glycerol 3-phosphate => Coenzyme A + LysoPA(i-14:0/0:0); catalysed by Glycerol-3-phosphate acyltransferase
3. LysoPA(i-14:0/0:0) + Anteisotridecanoyl-CoA => PA(i-14:0/a-13:0) + Coenzyme A; catalysed by 1-Acyl-sn-glycerol-3-phosphate acyltransferase epsilon
4. Cytidine triphosphate + PA(i-14:0/a-13:0) => Pyrophosphate + CDP-DG(i-14:0/a-13:0); catalysed by Phosphatidate cytidylyltransferase 2
5. CDP-DG(i-14:0/a-13:0) + Glycerol 3-phosphate => PGP(i-14:0/a-13:0) + Cytidine monophosphate; catalysed by CDP-diacylglycerol--glycerol-3-phosphate 3-phosphatidyltransferase, mitochondrial